# Cardiolipin Biosynthesis CL(13:0/i-13:0/i-19:0/25:0) (PW273543)

Organism: Mus musculus
Category: Metabolic
Propagated by homology from PW199043

## Summary
Cardiolipin (CL) is an important component of the inner mitochondrial membrane where it constitutes about 20% of the total lipid composition. It is essential for the optimal function of numerous enzymes that are involved in mitochondrial energy metabolism (Wikipedia). Cardiolipin biosynthesis occurs mainly in the mitochondria, but there also exists an alternative synthesis route for CDP-diacylglycerol that takes place in the endoplasmic reticulum. This second route may supplement this pathway. All membrane-localized enzymes are coloured dark green in the image. First, dihydroxyacetone phosphate (or glycerone phosphate) from glycolysis is used by the cytosolic enzyme glycerol-3-phosphate dehydrogenase [NAD(+)] to synthesize sn-glycerol 3-phosphate. Second, the mitochondrial outer membrane enzyme glycerol-3-phosphate acyltransferase esterifies an acyl-group to the sn-1 position of sn-glycerol 3-phosphate to form 1-acyl-sn-glycerol 3-phosphate (lysophosphatidic acid or LPA). Third, the enzyme 1-acyl-sn-glycerol-3-phosphate acyltransferase converts LPA into phosphatidic acid (PA or 1,2-diacyl-sn-glycerol 3-phosphate) by esterifying an acyl-group to the sn-2 position of the glycerol backbone. PA is then transferred to the inner mitochondrial membrane to continue cardiolipin synthesis. Fourth, magnesium-dependent phosphatidate cytidylyltransferase catalyzes the conversion of PA into CDP-diacylglycerol. Fifth, CDP-diacylglycerol--glycerol-3-phosphate 3-phosphatidyltransferase synthesizes phosphatidylglycerophosphate (PGP). Sixth, phosphatidylglycerophosphatase and protein-tyrosine phosphatase dephosphorylates PGP to form phosphatidylglycerol (PG). Last, cardiolipin synthase catalyzes the synthesis of cardiolipin by transferring a phosphatidyl group from a second CDP-diacylglycerol to PG. It requires a divalent metal cation cofactor.